One subsystem of 1946696.0 (lanl/friendlyNets), a genome-scale metabolic model of Lachnoclostridium sp. UBA6475: 5 reactions and 11 genes.
The model file names no subsystems; reactions are grouped by the subsystem or pathway that their identifiers have in BiGG, VMH, KEGG or MetaCyc, so a group may be only a fragment of its pathway.

1. D-arabino-hex-3-ulose-6-phosphate isomerase, EC 5.3.1.27
   D-arabino-6-Phospho-hex-3-ulose <=> D-fructose-6-phosphate  (cytosol)
   Genes: WP_065551434.1

2. ATP:D-fructose-6-phosphate 1-phosphotransferase, EC 2.7.1.11
   D-fructose-6-phosphate + ATP => D-fructose-1,6-bisphosphate + ADP + H+  (cytosol)
   Genes: WP_002584486.1 or WP_002587782.1 or WP_065551477.1

3. D-Fructose-1,6-bisphosphate 1-phosphohydrolase, EC 3.1.3.11
   H2O + D-fructose-1,6-bisphosphate => Phosphate + D-fructose-6-phosphate  (cytosol)
   Genes: WP_180324853.1 or WP_065547290.1

4. D-fructose-1,6-bisphosphate D-glyceraldehyde-3-phosphate-lyase (glycerone-phosphate-forming), EC 4.1.2.13
   D-fructose-1,6-bisphosphate <=> Glycerone-phosphate + Glyceraldehyde3-phosphate  (cytosol)
   Genes: WP_065551426.1 or WP_236946189.1 or WP_065549749.1 or WP_027640330.1 or WP_065549557.1

5. S-(hydroxymethyl)glutathione synthase, EC 4.4.1.22
   GSH + Formaldehyde <=> S-(Hydroxymethyl)glutathione  (cytosol)

Subsystem: Methane metabolism